# Glycerolipid metabolism - Methylobacterium sp. XJLW
KEGG pathway metx00561
Organism: Methylobacterium sp. XJLW (Prokaryotes > Bacteria > Alphaproteobacteria > Methylobacterium)
Genes are placed on KEGG's reference pathway by orthology. The organism may not use every step.
Only part of this genome's gene assignments is listed here.
Class: Metabolism > Lipid metabolism

Reactions:
  1-Acyl-sn-glycerol 3-phosphate => Phosphatidate. Phosphatidate + CoA <=> 1-Acyl-sn-glycerol 3-phosphate + Acyl-CoA (R02241, EC 2.3.1.51). Catalysed by 1-acyl-sn-glycerol-3-phosphate acyltransferase: A3862_12695, A3862_18580.
  Acyl phosphate + sn-Glycerol 3-phosphate => 1-Acyl-sn-glycerol 3-phosphate. Acyl phosphate + sn-Glycerol 3-phosphate <=> 1-Acyl-sn-glycerol 3-phosphate + Orthophosphate (R12241, EC 2.3.1.275). Catalysed by acyl phosphate:glycerol-3-phosphate acyltransferase: A3862_28590.
  D-Glyceraldehyde <=> D-Glycerate. D-Glyceraldehyde + NAD+ + H2O <=> D-Glycerate + NADH + H+ (R01752, EC 1.2.1.3). Catalysed by aldehyde dehydrogenase (NAD+): A3862_07665.
  D-Glycerate => 2-Phospho-D-glycerate. D-Glycerate + ATP <=> 2-Phospho-D-glycerate + ADP (R08572, EC 2.7.1.165). Catalysed by glycerate 2-kinase: A3862_01620.
  Acyl-[acyl-carrier protein] => Acyl phosphate. Acyl-[acyl-carrier protein] + Orthophosphate <=> Acyl phosphate + Acyl-carrier protein (R12240, EC 2.3.1.274). Catalysed by phosphate acyltransferase: A3862_11590.
